Lipoic acid metabolism in Parahaemophilus pittmaniae
Subsystem of 249188.3 (emmamglass/ProbioticsAndWomensHealth), a genome-scale metabolic model of Parahaemophilus pittmaniae. It holds 3 reactions and 2 genes.
The model file names no subsystems; reactions are grouped by the subsystem or pathway that their identifiers have in BiGG, VMH, KEGG or MetaCyc, so a group may be only a fragment of its pathway.
The model names genes by KEGG entries, such as hpit:NCTC13334_00972. These are probably homologs, not this organism's own genes.

1. octanoyl-[acp]:protein N6-octanoyltransferase (rxn07580_c), EC 2.3.1.181
   Apoprotein + Octanoyl-ACP <-> Protein N6-(octanoyl)lysine + H+ + ACP  (cytosol)
   Genes: hpit:NCTC13334_00972

2. ATP:lipoate adenylyltransferase (rxn15699_c), EC 2.7.7.63
   (R)-Lipoic acid + ATP -> PPi + Lipoyl-AMP  (cytosol)
   Genes: ece:Z5988

3. rxn07585 (rxn07585_c), EC 2.7.7.63
   Lipoyl-AMP + Apoprotein <-> Protein N6-(lipoyl)lysine + AMP + 2 H+  (cytosol)
   Genes: ece:Z5988